AGORA 1.03 Collinsella stercoris DSM 13279: Bile acid metabolism
Organism: Collinsella stercoris DSM 13279
3 reactions and 3 genes.

1. 12-alpha hydroxysteroid dehydrogenase, NAD+ dependent, cholate specific
   Cholate [extracellular space] + NAD+ [cytosol] <=> 12-Dehydrocholate [extracellular space] + H+ [cytosol] + NADH [cytosol]
   Genes: 445975.6.peg.455

2. 3-alpha hydroxysteroid dehydrogenase, NAD+ dependent, cholate specific
   Cholate [extracellular space] + NAD+ [cytosol] <=> 3-Dehydrocholate [extracellular space] + H+ [cytosol] + NADH [cytosol]
   Genes: 445975.6.peg.1696 and 445975.6.peg.1697

3. 3-alpha hydroxysteroid dehydrogenase, NAD+ dependent, chenodeoxycholate specific
   chenodeoxycholate [extracellular space] + NAD+ [cytosol] <=> 3-Dehydrochenodeoxycholate [extracellular space] + H+ [cytosol] + NADH [cytosol]
   Genes: 445975.6.peg.1696 and 445975.6.peg.1697

Genes: 445975.6.peg.455, 445975.6.peg.1696, 445975.6.peg.1697